Biotin biosynthesis in Francisella tularensis subsp. tularensis SCHU S4
Subsystem of Francisella_tularensis_subsp._tularensis_Schu_4_SEED_model (yw595/SEED), a genome-scale metabolic model of Francisella tularensis subsp. tularensis SCHU S4. It holds 4 reactions and 4 genes.

reaction | equation | compartment | EC | gene rule | PMID
rxn02297: 6-Carboxyhexanoyl-CoA:L-alanine C-carboxyhexanoyltransferase | L-Alanine + H+ + Pimeloyl-CoA -> CoA + CO2 + 8-Amino-7-oxononanoate | cytosol | 2.3.1.47 | peg.321 | -
rxn02312: S-Adenosyl-L-methionine:8-amino-7-oxononanoate aminotransferase | S-Adenosyl-L-methionine + 8-Amino-7-oxononanoate <-> 7-8-Diaminononanoate + S-Adenosyl-4-methylthio-2-oxobutanoate | cytosol | 2.6.1.62 | peg.324 | -
rxn02277: 7,8-Diaminononanoate:carbon-dioxide cyclo-ligase | ATP + CO2 + 7-8-Diaminononanoate -> ADP + Phosphate + 3 H+ + Dethiobiotin | cytosol | 6.3.3.3 | peg.319 | -
rxn00792: Biotin:CoA ligase (AMP-forming) | PPi + Biotinyl-5-AMP -> ATP + H+ + BIOT | cytosol | 6.2.1.11 | peg.119 | -

Genes: peg.319, peg.324, peg.321, peg.119